One subsystem of iCTH669 (Wheaties91/ctherm_tsacch_coculture), a genome-scale metabolic model of an organism or community that the file does not name: 4 reactions and 3 genes.
The model file names no subsystems; reactions are grouped by the subsystem or pathway that their identifiers have in BiGG, VMH, KEGG or MetaCyc, so a group may be only a fragment of its pathway.

reaction | equation | compartment | EC | gene rule | PMID
CDP-diacylglycerol:phosphatidylglycerol 3-phosphatidyltransferase | 0.001 cpd11427_c + 0.001 Phosphatidylglycerol_c => 0.001 Cardiolipin_c + CMP_c + H plus c | cytosol | 2.7.8.- | GenBank_phospholipase_D/Transphosphatidylase_Clo1313_0853 | -
Glycerol 3 phosphate dehydrogenase  NAD | Glycerone phosphate c + H plus c + NADH_c => Glycerol 3 phosphate c + NAD_c | cytosol | 1.1.1.8, 1.1.1.94 | GenBank_NAD__dependent_glycerol__3__phosphate_dehydrogenase_domain_protein_Clo1313_1192 | -
CDP-diacylglycerol:sn-glycerol-3-phosphate 3-phosphatidyltransferase | 0.001 cpd11427_c + Glycerol 3 phosphate c => CMP_c + 0.001 cpd11454_c | cytosol | 2.7.8.5 | GenBank_CDP__diacylglycerol/glycerol__3__phosphate_3__phosphatidyltransferase_Clo1313_1276 | -
cardiolipin synthase | 0.002 Phosphatidylglycerol_c => 0.001 Cardiolipin_c + Glycerol_c | cytosol | 2.7.8.- | GenBank_phospholipase_D/Transphosphatidylase_Clo1313_0853 | -

Genes: GenBank_NAD__dependent_glycerol__3__phosphate_dehydrogenase_domain_protein_Clo1313_1192, GenBank_CDP__diacylglycerol/glycerol__3__phosphate_3__phosphatidyltransferase_Clo1313_1276, GenBank_phospholipase_D/Transphosphatidylase_Clo1313_0853

Subsystem: Glycerophospholipid metabolism